A KEGG organism pathway
Organism: Escherichia coli K-12 MDS42 (Prokaryotes > Bacteria > Enterobacteria > Escherichia)
Projected from a reference pathway through KEGG orthologs, so not all of it need apply to this organism.

[Genes]
* dnaK (ECMDS42_0014): molecular chaperone DnaK [K04043]
* groL (ECMDS42_3583): Cpn60 chaperonin GroEL, large subunit of GroESL [K04077; EC 5.6.1.7]
* htpG (ECMDS42_0372): molecular chaperone HtpG [K04079]
* chaC (ECMDS42_1011): regulatory protein for cation transport [K07232; EC 4.3.2.7]

This pathway is Integrated stress response (ISR) signaling pathway - Escherichia coli K-12 MDS42.
KEGG pathway ecok04156
Class: Cellular Processes > Cell growth and death
